AGORA2 Bacteroides sp 4 1 36: genome-scale metabolic model of Bacteroides sp 4 1 36 (version 2.01)
AGORA2 reconstructs the metabolism of human-associated microbes: drafts from KBase/ModelSEED refined with the DEMETER pipeline (Heinken et al. 2023, PMID 36658342).

The model has 2541 reactions, 2112 metabolites and 788 genes. Metabolites by compartment: cytosol 1276, extracellular space 418, periplasm 418.

Subsystems (reactions, genes):
- Transport, periplasmatic: 830, 0
- Exchange/demand reaction: 434, 101
- Drug metabolism: 351, 5
- Glycerophospholipid metabolism: 123, 17
- Fatty acid synthesis: 115, 11
- Nucleotide interconversion: 54, 32
- Cell wall biosynthesis: 33, 22
- Folate metabolism: 31, 27
- Lipopolysaccharide biosynthesis: 30, 15
- Vitamin B12 metabolism: 27, 22
- Valine, leucine, and isoleucine metabolism: 24, 16
- Glycolysis/gluconeogenesis: 23, 33
- Pentose phosphate pathway: 20, 25
- Glycine, serine, alanine, and threonine metabolism: 19, 20
- Arginine and proline metabolism: 18, 19
- Peptide metabolism: 18, 4
- Biotin metabolism: 17, 9
- Citric acid cycle: 17, 21
- Methionine and cysteine metabolism: 17, 23
- Starch and sucrose metabolism: 16, 30
- NAD metabolism: 16, 15
- Pentose and glucuronate interconversions: 14, 19
- Aminosugar metabolism: 14, 31
- Vitamin B2 metabolism: 14, 13
- Histidine metabolism: 14, 15
- Vitamin B6 metabolism: 13, 12
- Fructose and mannose metabolism: 13, 14
- Pyruvate metabolism: 12, 11
- CoA synthesis: 12, 11
- Purine synthesis: 12, 13
- Alanine and aspartate metabolism: 11, 20
- Pyrimidine synthesis: 11, 18
- Phenylalanine metabolism: 11, 15
- Pyrimidine catabolism: 11, 10
- Thiamine metabolism: 10, 15
- Glutamate metabolism: 10, 13
- Tryptophan metabolism: 10, 14
- Reactions with no subsystem: 10, 2
- Terpenoid backbone biosynthesis: 10, 9
- Lysine metabolism: 9, 9
- Purine catabolism: 8, 7
- Ubiquinone and other terpenoid-quinone biosynthesis: 7, 8
- Tyrosine metabolism: 5, 9
- Urea cycle: 5, 4
- Plant polysaccharide degradation: 5, 5
- Inositol phosphate metabolism: 5, 4
- Propanoate metabolism: 5, 6
- Galactose metabolism: 4, 25
- Glyoxylate and dicarboxylate metabolism: 4, 3
- Unassigned: 4, 6
- Fatty acid oxidation: 3, 7
- Nucleotide salvage pathway: 3, 2
- Bile acid metabolism: 3, 0
- Butanoate metabolism: 2, 2
- Cholesterol metabolism: 2, 2
- Nucleotide sugar metabolism: 2, 3
- Oxidative phosphorylation: 2, 0
- Others: 2, 2
- Sulfur metabolism: 2, 3
- ROS detoxification: 2, 3
- Aminobenzoate degradation: 1, 3
- Phosphonate and phosphinate metabolism: 1, 1
- Glutathione metabolism: 1, 4
- Beta-alanine metabolism: 1, 1
- Benzoate degradation: 1, 1
- Heparan sulfate degradation: 1, 5
- tRNA Charging: 1, 1
- Tetrahydrobiopterin metabolism: 1, 1
- Miscellaneous: 1, 1
- Squalene and cholesterol synthesis: 1, 1
- Aminophosphonate metabolism: 1, 1
- Zeatin biosynthesis: 1, 1

Biomass reaction biomass525: 0.0078094 acyl carrier protein + 0.092476 Peptidoglycan polymer (n subunits) + 0.50006 L-alanine + 0.0078094 S-Adenosyl-L-methionine + 0.28827 L-arginine + 0.23468 L-asparagine + 0.23468 L-aspartate + 40.1701 ATP + 0.0078094 calcium(2+) + 0.0078094 Chloride + 0.0078094 Coenzyme A + 0.0078094 Co2+ + 0.025039 core oligosaccharide lipid A + 0.12988 CTP + 0.0078094 Cu2+ + 0.08898 L-cysteine + 0.011747 dATP + 0.011747 dCTP + 0.011747 dGTP + DNA replication + 0.02504 dTDP-L-rhamnose + 0.011747 dTTP + 0.0078094 Flavin adenine dinucleotide oxidized + 0.0078094 Fe2+ + 0.0078094 Fe3+ + 0.25601 L-glutamine + 0.25601 L-glutamate + 0.5958 Glycine + 0.2091 GTP + 34.7965 Water + 0.092623 L-histidine + 0.28255 L-isoleucine + 0.0078094 potassium + 0.02504 KDO(2)-lipid IV(A) with laurate + 0.43866 L-leucine + 0.33355 L-lysine + 0.14934 L-methionine + 0.0078094 magnesium + 0.0078094 Mn2+ + 0.0078094 Nicotinamide adenine dinucleotide + 0.0078094 Nicotinamide adenine dinucleotide phosphate + 0.18056 L-phenylalanine + 0.21543 L-proline + Protein biosynthesis + 0.0078094 Pyridoxal 5-phosphate + 0.0078094 Riboflavin + RNA transcription + 0.2097 L-serine + 0.0078094 sulfate + 0.24665 L-threonine + 0.055157 L-tryptophan + 0.13425 L-tyrosine + 0.092476 Undecaprenyl diphosphate + 0.14027 UTP + 0.4116 L-valine + 0.0078094 Zinc => 0.092476 Peptidoglycan polymer (n-1 subunits) + 40 ADP + 0.0078094 apoprotein + Produced biomass + 40 proton + 39.9922 hydrogenphosphate + 0.6024 Diphosphate